One subsystem of L_lactis_3A (DriesClose/Validation-PaRMMoSaHN), a genome-scale metabolic model of an organism or community that the file does not name: 4 reactions and 2 genes.

1. L-Serine:pyruvate aminotransferase, EC 2.6.1.51
   Pyruvate + L-Serine ⇌ L-Alanine + Hydroxypyruvate  (cytosol)
   Genes: EABAIN_02415

2. L-Serine:glyoxylate aminotransferase, EC 2.6.1.45
   Glyoxalate + L-Serine ⇌ Glycine + Hydroxypyruvate  (cytosol)
   Genes: EABAIN_02415

3. D-Glycerate:NAD+ 2-oxidoreductase, EC 1.1.1.29
   NAD + Glycerate ⇌ H+ + NADH + Hydroxypyruvate  (cytosol)
   Genes: EABAIN_02910

4. D-Glycerate:NADP+ 2-oxidoreductase, EC 1.1.1.81
   NADP + Glycerate ⇌ H+ + NADPH + Hydroxypyruvate  (cytosol)
   Genes: EABAIN_02910

Subsystem: L-serine biosynthesis II